Reactions with no subsystem in an organism or community that the file does not name (part 3 of 494)
Subsystem of ME_matrix_GlcAer_WT (opencobra/cobratoolbox), a genome-scale metabolic model of an organism or community that the file does not name. It holds 61636 reactions.

- IdnK_6pgc_cplx -> ADP C10H12N5O10P2 + H+ + 6pgc + IdnK_mono_inact. GNK_IdnK_C, no gene assigned.
- Edd_mono + 6pgc -> Edd_6pgc_cplx. EDD_Edd_A, no gene assigned.
- Edd_6pgc_cplx -> Edd_2ddg6p_cplx. EDD_Edd_B, no gene assigned.
- Edd_2ddg6p_cplx -> H2O + 2ddg6p + Edd_mono_inact. EDD_Edd_C, no gene assigned.
- Eda_mono + 2ddg6p -> Eda_2ddg6p_cplx. EDA_Eda_A, no gene assigned.
- Eda_2ddg6p_cplx -> Eda_g3p_cplx. EDA_Eda_B, no gene assigned.
- Eda_g3p_cplx -> g3p + pyr + Eda_mono_inact. EDA_Eda_C, no gene assigned.
- Eda_mono_inact -> Eda_mono + DM_Eda_mono_ProtM_min_slack + DM_Eda_mono_ProtM_max_slack. Eda_DREC, no gene assigned.
- Eda_mono + DM_Eda_mono_ProtM_min_slack + 100000 DM_Eda_mono_ProtM_max_slack ->. DM_Eda_mono, no gene assigned.
- Eda_mono + H+ + oaa -> Eda_oaa_cplx. OAADC_Eda_A, no gene assigned.
- Eda_oaa_cplx -> Eda_pyr_cplx. OAADC_Eda_B, no gene assigned.
- Eda_pyr_cplx -> CO2 + pyr + Eda_mono_inact. OAADC_Eda_C, no gene assigned.
- H+ + 2-Oxobutanoate + pyr + IlvN_IlvB_cplx -> IlvN_IlvB_2obut_cplx. ACHBS_IlvN_IlvB_A, no gene assigned.
- IlvN_IlvB_2obut_cplx -> IlvN_IlvB_2ahbut_cplx. ACHBS_IlvN_IlvB_B, no gene assigned.
- IlvN_IlvB_2ahbut_cplx -> 2ahbut + CO2 + IlvN_IlvB_cplx_inact. ACHBS_IlvN_IlvB_C, no gene assigned.
- IlvC_mono + H+ + NADPH + 2ahbut -> IlvC_2ahbut_cplx. KARA2_IlvC_A, no gene assigned.
- IlvC_2ahbut_cplx -> IlvC_23dhmp_cplx. KARA2_IlvC_B, no gene assigned.
- IlvC_23dhmp_cplx -> NADP+ + 23dhmp + IlvC_mono_inact. KARA2_IlvC_C, no gene assigned.
- IlvD_mono + 23dhmp -> IlvD_23dhmp_cplx. DHAD2_IlvD_A, no gene assigned.
- IlvD_23dhmp_cplx -> IlvD_3mop_cplx. DHAD2_IlvD_B, no gene assigned.
- IlvD_3mop_cplx -> H2O + 3mop + IlvD_mono_inact. DHAD2_IlvD_C, no gene assigned.
- IlvE_mono + glu-L + 3mop -> IlvE_3mop_cplx_R. ILETA_IlvE_E, no gene assigned.
- IlvE_3mop_cplx_R -> IlvE_akg_cplx_R. ILETA_IlvE_F, no gene assigned.
- IlvE_akg_cplx_R -> ile-L + akg + IlvE_mono_inact. ILETA_IlvE_G, no gene assigned.
- IlvE_mono_inact -> IlvE_mono + DM_IlvE_mono_ProtM_min_slack + DM_IlvE_mono_ProtM_max_slack. IlvE_DREC, no gene assigned.
- IlvE_mono + DM_IlvE_mono_ProtM_min_slack + 100000 DM_IlvE_mono_ProtM_max_slack ->. DM_IlvE_mono, no gene assigned.
- IlvE_mono + ile-L + akg -> IlvE_akg_cplx. ILETA_IlvE_A, no gene assigned.
- IlvE_akg_cplx -> IlvE_3mop_cplx. ILETA_IlvE_B, no gene assigned.
- IlvE_3mop_cplx -> glu-L + 3mop + IlvE_mono_inact. ILETA_IlvE_C, no gene assigned.
- ArgA_mono + Acetyl-CoA + glu-L -> ArgA_accoa_cplx. ACGS_ArgA_A, no gene assigned.
- ArgA_accoa_cplx -> ArgA_acglu_cplx. ACGS_ArgA_B, no gene assigned.
- ArgA_acglu_cplx -> CoA + H+ + acglu + ArgA_mono_inact. ACGS_ArgA_C, no gene assigned.
- ArgA_mono_inact -> ArgA_mono + DM_ArgA_mono_ProtM_min_slack + DM_ArgA_mono_ProtM_max_slack. ArgA_DREC, no gene assigned.
- ArgA_mono + DM_ArgA_mono_ProtM_min_slack + 100000 DM_ArgA_mono_ProtM_max_slack ->. DM_ArgA_mono, no gene assigned.
- ArgB_mono + ATP C10H12N5O13P3 + acglu -> ArgB_acglu_cplx. ACGK_ArgB_A, no gene assigned.
- ArgB_acglu_cplx -> ArgB_acg5p_cplx. ACGK_ArgB_B, no gene assigned.
- ArgB_acg5p_cplx -> ADP C10H12N5O10P2 + acg5p + ArgB_mono_inact. ACGK_ArgB_C, no gene assigned.
- ArgB_mono_inact -> ArgB_mono + DM_ArgB_mono_ProtM_min_slack + DM_ArgB_mono_ProtM_max_slack. ArgB_DREC, no gene assigned.
- ArgB_mono + DM_ArgB_mono_ProtM_min_slack + 100000 DM_ArgB_mono_ProtM_max_slack ->. DM_ArgB_mono, no gene assigned.
- ArgC_mono + H+ + NADPH + acg5p -> ArgC_acg5p_cplx_R. AGPR_ArgC_E, no gene assigned.
- ArgC_acg5p_cplx_R -> ArgC_acg5sa_cplx_R. AGPR_ArgC_F, no gene assigned.
- ArgC_acg5sa_cplx_R -> NADP+ + Phosphate + acg5sa + ArgC_mono_inact. AGPR_ArgC_G, no gene assigned.
- ArgC_mono_inact -> ArgC_mono + DM_ArgC_mono_ProtM_min_slack + DM_ArgC_mono_ProtM_max_slack. ArgC_DREC, no gene assigned.
- ArgC_mono + NADP+ + Phosphate + acg5sa -> ArgC_acg5sa_cplx. AGPR_ArgC_A, no gene assigned.
- ArgC_acg5sa_cplx -> ArgC_acg5p_cplx. AGPR_ArgC_B, no gene assigned.
- ArgC_acg5p_cplx -> H+ + NADPH + acg5p + ArgC_mono_inact. AGPR_ArgC_C, no gene assigned.
- ArgC_mono + DM_ArgC_mono_ProtM_min_slack + 100000 DM_ArgC_mono_ProtM_max_slack ->. DM_ArgC_mono, no gene assigned.
- ArgE_mono + H2O + acg5sa -> ArgE_acg5sa_cplx. NACODA_ArgE_A, no gene assigned.
- ArgE_acg5sa_cplx -> ArgE_glu5sa_cplx. NACODA_ArgE_B, no gene assigned.
- ArgE_glu5sa_cplx -> ac + L-Glutamate 5-semialdehyde + ArgE_mono_inact. NACODA_ArgE_C, no gene assigned.
- ArgE_mono_inact -> ArgE_mono + DM_ArgE_mono_ProtM_min_slack + DM_ArgE_mono_ProtM_max_slack. ArgE_DREC, no gene assigned.
- ArgE_mono + H2O + N2-Acetyl-L-ornithine -> ArgE_acorn_cplx. ACODA_ArgE_A, no gene assigned.
- ArgE_acorn_cplx -> ArgE_orn_cplx. ACODA_ArgE_B, no gene assigned.
- ArgE_orn_cplx -> ac + orn + ArgE_mono_inact. ACODA_ArgE_C, no gene assigned.
- TdcD_mono + ATP C10H12N5O13P3 + ac -> TdcD_ac_cplx. ACKr_TdcD_A, no gene assigned.
- TdcD_ac_cplx -> TdcD_actp_cplx. ACKr_TdcD_B, no gene assigned.
- TdcD_actp_cplx -> ADP C10H12N5O10P2 + actp + TdcD_mono_inact. ACKr_TdcD_C, no gene assigned.
- TdcD_mono_inact -> TdcD_mono + DM_TdcD_mono_ProtM_min_slack + DM_TdcD_mono_ProtM_max_slack. TdcD_DREC, no gene assigned.
- TdcD_mono + DM_TdcD_mono_ProtM_min_slack + 100000 DM_TdcD_mono_ProtM_max_slack ->. DM_TdcD_mono, no gene assigned.
- TdcD_mono + ADP C10H12N5O10P2 + ppap -> TdcD_ppap_cplx. PPAKr_TdcD_A, no gene assigned.
- TdcD_ppap_cplx -> TdcD_ppa_cplx. PPAKr_TdcD_B, no gene assigned.
- TdcD_ppa_cplx -> ATP C10H12N5O13P3 + ppa + TdcD_mono_inact. PPAKr_TdcD_C, no gene assigned.
- PrpE_mono + ATP C10H12N5O13P3 + CoA + ppa -> PrpE_ppa_cplx. ACCOAL_PrpE_A, no gene assigned.
- PrpE_ppa_cplx -> PrpE_ppcoa_cplx. ACCOAL_PrpE_B, no gene assigned.
- PrpE_ppcoa_cplx -> ADP C10H12N5O10P2 + Phosphate + Propanoyl-CoA + PrpE_mono_inact. ACCOAL_PrpE_C, no gene assigned.
- PrpE_mono_inact -> PrpE_mono + DM_PrpE_mono_ProtM_min_slack + DM_PrpE_mono_ProtM_max_slack. PrpE_DREC, no gene assigned.
- PrpE_mono + DM_PrpE_mono_ProtM_min_slack + 100000 DM_PrpE_mono_ProtM_max_slack ->. DM_PrpE_mono, no gene assigned.
- PrpC_mono + H2O + oaa + Propanoyl-CoA -> PrpC_ppcoa_cplx. MCITS_PrpC_A, no gene assigned.
- PrpC_ppcoa_cplx -> PrpC_2mcit_cplx. MCITS_PrpC_B, no gene assigned.
- PrpC_2mcit_cplx -> CoA + H+ + 2mcit + PrpC_mono_inact. MCITS_PrpC_C, no gene assigned.
- PrpD_mono + 2mcit -> PrpD_2mcit_cplx. MCITD_PrpD_A, no gene assigned.
- PrpD_2mcit_cplx -> PrpD_2mcacn_cplx. MCITD_PrpD_B, no gene assigned.
- PrpD_2mcacn_cplx -> H2O + 2mcacn + PrpD_mono_inact. MCITD_PrpD_C, no gene assigned.
- AcnB_mono + H2O + 2mcacn -> AcnB_2mcacn_cplx. MICITD_AcnB_A, no gene assigned.
- AcnB_2mcacn_cplx -> AcnB_micit_cplx. MICITD_AcnB_B, no gene assigned.
- AcnB_micit_cplx -> micit + AcnB_mono_inact. MICITD_AcnB_C, no gene assigned.
- AcnB_mono_inact -> AcnB_mono + DM_AcnB_mono_ProtM_min_slack + DM_AcnB_mono_ProtM_max_slack. AcnB_DREC, no gene assigned.
- AcnB_mono + cit -> AcnB_cit_cplx. ACONTa_AcnB_A, no gene assigned.
- AcnB_cit_cplx -> AcnB_acon-C_cplx. ACONTa_AcnB_B, no gene assigned.
- AcnB_acon-C_cplx -> H2O + acon-C + AcnB_mono_inact. ACONTa_AcnB_C, no gene assigned.
- AcnB_mono + H2O + acon-C -> AcnB_acon-C_cplx_3. ACONTb_AcnB_A, no gene assigned.
- AcnB_acon-C_cplx_3 -> AcnB_icit_cplx. ACONTb_AcnB_B, no gene assigned.
- AcnB_icit_cplx -> icit + AcnB_mono_inact. ACONTb_AcnB_C, no gene assigned.
- Icd_mono + NADP+ + icit -> Icd_icit_cplx. ICDHyr_Icd_A, no gene assigned.
- Icd_icit_cplx -> Icd_akg_cplx. ICDHyr_Icd_B, no gene assigned.
- Icd_akg_cplx -> NADPH + akg + CO2 + Icd_mono_inact. ICDHyr_Icd_C, no gene assigned.
- Icd_mono_inact -> Icd_mono + DM_Icd_mono_ProtM_min_slack + DM_Icd_mono_ProtM_max_slack. Icd_DREC, no gene assigned.
- Icd_mono + DM_Icd_mono_ProtM_min_slack + 100000 DM_Icd_mono_ProtM_max_slack ->. DM_Icd_mono, no gene assigned.
- Icd_mono + NADPH + akg + CO2 -> Icd_akg_cplx_R. ICDHyr_Icd_E, no gene assigned.
- Icd_akg_cplx_R -> Icd_icit_cplx_R. ICDHyr_Icd_F, no gene assigned.
- Icd_icit_cplx_R -> NADP+ + icit + Icd_mono_inact. ICDHyr_Icd_G, no gene assigned.
- AceA_mono + icit -> AceA_icit_cplx. ICL_AceA_A, no gene assigned.
- AceA_icit_cplx -> AceA_succ_cplx. ICL_AceA_B, no gene assigned.
- AceA_succ_cplx -> glx + succ + AceA_mono_inact. ICL_AceA_C, no gene assigned.
- AceA_mono_inact -> AceA_mono + DM_AceA_mono_ProtM_min_slack + DM_AceA_mono_ProtM_max_slack. AceA_DREC, no gene assigned.
- AceA_mono + DM_AceA_mono_ProtM_min_slack + 100000 DM_AceA_mono_ProtM_max_slack ->. DM_AceA_mono, no gene assigned.
- Gcl_mono + 2 glx + H+ -> Gcl_glx_cplx. GLXCL_Gcl_A, no gene assigned.
- Gcl_glx_cplx -> Gcl_2h3oppan_cplx. GLXCL_Gcl_B, no gene assigned.
- Gcl_2h3oppan_cplx -> 2-Hydroxy-3-oxopropanoate + CO2 + Gcl_mono_inact. GLXCL_Gcl_C, no gene assigned.
- GlxR_mono + H+ + NADH + 2-Hydroxy-3-oxopropanoate -> GlxR_2h3oppan_cplx. TRSARr_GlxR_A, no gene assigned.
- GlxR_2h3oppan_cplx -> GlxR_glyc-R_cplx. TRSARr_GlxR_B, no gene assigned.
- GlxR_glyc-R_cplx -> NAD+ + (R)-Glycerate + GlxR_mono_inact. TRSARr_GlxR_C, no gene assigned.
- GlxR_mono_inact -> GlxR_mono + DM_GlxR_mono_ProtM_min_slack + DM_GlxR_mono_ProtM_max_slack. GlxR_DREC, no gene assigned.
- GlxR_mono + DM_GlxR_mono_ProtM_min_slack + 100000 DM_GlxR_mono_ProtM_max_slack ->. DM_GlxR_mono, no gene assigned.
- GlxR_mono + NAD+ + (R)-Glycerate -> GlxR_glyc-R_cplx_R. TRSARr_GlxR_E, no gene assigned.
- GlxR_glyc-R_cplx_R -> GlxR_2h3oppan_cplx_R. TRSARr_GlxR_F, no gene assigned.
- GlxR_2h3oppan_cplx_R -> H+ + NADH + 2-Hydroxy-3-oxopropanoate + GlxR_mono_inact. TRSARr_GlxR_G, no gene assigned.
- Hyi_mono + 2-Hydroxy-3-oxopropanoate -> Hyi_2h3oppan_cplx_R. HPYRI_Hyi_E, no gene assigned.
- Hyi_2h3oppan_cplx_R -> Hyi_hpyr_cplx_R. HPYRI_Hyi_F, no gene assigned.
- Hyi_hpyr_cplx_R -> hpyr + Hyi_mono_inact. HPYRI_Hyi_G, no gene assigned.
- Hyi_mono_inact -> Hyi_mono + DM_Hyi_mono_ProtM_min_slack + DM_Hyi_mono_ProtM_max_slack. Hyi_DREC, no gene assigned.
- Hyi_mono + DM_Hyi_mono_ProtM_min_slack + 100000 DM_Hyi_mono_ProtM_max_slack ->. DM_Hyi_mono, no gene assigned.
- Hyi_mono + hpyr -> Hyi_hpyr_cplx. HPYRI_Hyi_A, no gene assigned.
- Hyi_hpyr_cplx -> Hyi_2h3oppan_cplx. HPYRI_Hyi_B, no gene assigned.
- Hyi_2h3oppan_cplx -> 2-Hydroxy-3-oxopropanoate + Hyi_mono_inact. HPYRI_Hyi_C, no gene assigned.
- GarR_mono + H+ + NADH + 2-Hydroxy-3-oxopropanoate -> GarR_2h3oppan_cplx. TRSARr_GarR_A, no gene assigned.
- GarR_2h3oppan_cplx -> GarR_glyc-R_cplx. TRSARr_GarR_B, no gene assigned.
- GarR_glyc-R_cplx -> NAD+ + (R)-Glycerate + GarR_mono_inact. TRSARr_GarR_C, no gene assigned.
- GarR_mono_inact -> GarR_mono + DM_GarR_mono_ProtM_min_slack + DM_GarR_mono_ProtM_max_slack. GarR_DREC, no gene assigned.
- GarR_mono + DM_GarR_mono_ProtM_min_slack + 100000 DM_GarR_mono_ProtM_max_slack ->. DM_GarR_mono, no gene assigned.
- GarR_mono + NAD+ + (R)-Glycerate -> GarR_glyc-R_cplx_R. TRSARr_GarR_E, no gene assigned.
- GarR_glyc-R_cplx_R -> GarR_2h3oppan_cplx_R. TRSARr_GarR_F, no gene assigned.
- GarR_2h3oppan_cplx_R -> H+ + NADH + 2-Hydroxy-3-oxopropanoate + GarR_mono_inact. TRSARr_GarR_G, no gene assigned.
- GlxK_mono + ATP C10H12N5O13P3 + (R)-Glycerate -> GlxK_glyc-R_cplx. GLYCK_GlxK_A, no gene assigned.
- GlxK_glyc-R_cplx -> GlxK_3pg_cplx. GLYCK_GlxK_B, no gene assigned.
- GlxK_3pg_cplx -> ADP C10H12N5O10P2 + H+ + 3pg + GlxK_mono_inact. GLYCK_GlxK_C, no gene assigned.
- SerA_mono + NAD+ + 3pg -> SerA_3pg_cplx. PGCD_SerA_A, no gene assigned.
- SerA_3pg_cplx -> SerA_3php_cplx. PGCD_SerA_B, no gene assigned.
- SerA_3php_cplx -> H+ + NADH + 3php + SerA_mono_inact. PGCD_SerA_C, no gene assigned.
- SerC_mono + glu-L + 3php -> SerC_3php_cplx. PSERT_SerC_A, no gene assigned.
- SerC_3php_cplx -> SerC_pser-L_cplx. PSERT_SerC_B, no gene assigned.
- SerC_pser-L_cplx -> akg + pser-L + SerC_mono_inact. PSERT_SerC_C, no gene assigned.
- SerC_mono_inact -> SerC_mono + DM_SerC_mono_ProtM_min_slack + DM_SerC_mono_ProtM_max_slack. SerC_DREC, no gene assigned.
- SerC_mono + DM_SerC_mono_ProtM_min_slack + 100000 DM_SerC_mono_ProtM_max_slack ->. DM_SerC_mono, no gene assigned.
- SerC_mono + glu-L + ohpb -> SerC_ohpb_cplx. OHPBAT_SerC_A, no gene assigned.
- SerC_ohpb_cplx -> SerC_phthr_cplx. OHPBAT_SerC_B, no gene assigned.
- SerC_phthr_cplx -> akg + O-Phospho-4-hydroxy-L-threonine + SerC_mono_inact. OHPBAT_SerC_C, no gene assigned.
- ArgD_mono + N2-Acetyl-L-ornithine + akg -> ArgD_acorn_cplx. ACOTA_ArgD_A, no gene assigned.
- ArgD_acorn_cplx -> ArgD_acg5sa_cplx. ACOTA_ArgD_B, no gene assigned.
- ArgD_acg5sa_cplx -> glu-L + acg5sa + ArgD_mono_inact. ACOTA_ArgD_C, no gene assigned.
- ArgD_mono_inact -> ArgD_mono + DM_ArgD_mono_ProtM_min_slack + DM_ArgD_mono_ProtM_max_slack. ArgD_DREC, no gene assigned.
- ArgD_mono + akg + N-Succinyl-LL-2,6-diaminoheptanedioate -> ArgD_sl26da_cplx. SDPTA_ArgD_A, no gene assigned.
- ArgD_sl26da_cplx -> ArgD_sl2a6o_cplx. SDPTA_ArgD_B, no gene assigned.
- ArgD_sl2a6o_cplx -> glu-L + sl2a6o + ArgD_mono_inact. SDPTA_ArgD_C, no gene assigned.
- FolC_mono + ATP C10H12N5O13P3 + glu-L + dhpt -> FolC_dhpt_cplx. DHFS_FolC_A, no gene assigned.
- FolC_dhpt_cplx -> FolC_dhf_cplx. DHFS_FolC_B, no gene assigned.
- FolC_dhf_cplx -> ADP C10H12N5O10P2 + H+ + Phosphate + dhf + FolC_mono_inact. DHFS_FolC_C, no gene assigned.
- FolC_mono_inact -> FolC_mono + DM_FolC_mono_ProtM_min_slack + DM_FolC_mono_ProtM_max_slack. FolC_DREC, no gene assigned.
- FolC_mono + DM_FolC_mono_ProtM_min_slack + 100000 DM_FolC_mono_ProtM_max_slack ->. DM_FolC_mono, no gene assigned.
- FolM_mono + H+ + NADPH + dhf -> FolM_dhf_cplx. DHFR_FolM_A, no gene assigned.
- FolM_dhf_cplx -> FolM_thf_cplx. DHFR_FolM_B, no gene assigned.
- FolM_thf_cplx -> NADP+ + thf + FolM_mono_inact. DHFR_FolM_C, no gene assigned.
- FolM_mono_inact -> FolM_mono + DM_FolM_mono_ProtM_min_slack + DM_FolM_mono_ProtM_max_slack. FolM_DREC, no gene assigned.
- FolM_mono + DM_FolM_mono_ProtM_min_slack + 100000 DM_FolM_mono_ProtM_max_slack ->. DM_FolM_mono, no gene assigned.
- FolM_mono + NADP+ + thf -> FolM_thf_cplx_R. DHFR_FolM_E, no gene assigned.
- FolM_thf_cplx_R -> FolM_dhf_cplx_R. DHFR_FolM_F, no gene assigned.
- FolM_dhf_cplx_R -> H+ + NADPH + dhf + FolM_mono_inact. DHFR_FolM_G, no gene assigned.
- FolA_mono + H+ + NADPH + dhf -> FolA_dhf_cplx. DHFR_FolA_A, no gene assigned.
- FolA_dhf_cplx -> FolA_thf_cplx. DHFR_FolA_B, no gene assigned.
- FolA_thf_cplx -> NADP+ + thf + FolA_mono_inact. DHFR_FolA_C, no gene assigned.
- FolA_mono_inact -> FolA_mono + DM_FolA_mono_ProtM_min_slack + DM_FolA_mono_ProtM_max_slack. FolA_DREC, no gene assigned.
- FolA_mono + DM_FolA_mono_ProtM_min_slack + 100000 DM_FolA_mono_ProtM_max_slack ->. DM_FolA_mono, no gene assigned.
- FolA_mono + NADP+ + thf -> FolA_thf_cplx_R. DHFR_FolA_E, no gene assigned.
- FolA_thf_cplx_R -> FolA_dhf_cplx_R. DHFR_FolA_F, no gene assigned.
- FolA_dhf_cplx_R -> H+ + NADPH + dhf + FolA_mono_inact. DHFR_FolA_G, no gene assigned.
- GlyA_mono + ser-L + thf -> GlyA_thf_cplx. GHMT2r_GlyA_A, no gene assigned.
- GlyA_thf_cplx -> GlyA_mlthf_cplx. GHMT2r_GlyA_B, no gene assigned.
- GlyA_mlthf_cplx -> gly + H2O + 5,10-Methylenetetrahydrofolate + GlyA_mono_inact. GHMT2r_GlyA_C, no gene assigned.
- GlyA_mono_inact -> GlyA_mono + DM_GlyA_mono_ProtM_min_slack + DM_GlyA_mono_ProtM_max_slack. GlyA_DREC, no gene assigned.
- GlyA_mono + DM_GlyA_mono_ProtM_min_slack + 100000 DM_GlyA_mono_ProtM_max_slack ->. DM_GlyA_mono, no gene assigned.
- GlyA_mono + Pyridoxal 5'-phosphate + ala-D -> GlyA_ala-D_cplx. ALATA_D2_GlyA_A, no gene assigned.
- GlyA_ala-D_cplx -> GlyA_pyam5p_cplx. ALATA_D2_GlyA_B, no gene assigned.
- GlyA_pyam5p_cplx -> Pyridoxamine 5'-phosphate + pyr + GlyA_mono_inact. ALATA_D2_GlyA_C, no gene assigned.
- PdxH_mono + H2O + O2 + Pyridoxamine 5'-phosphate -> PdxH_pyam5p_cplx. PYAM5PO_PdxH_A, no gene assigned.
- PdxH_pyam5p_cplx -> PdxH_pydx5p_cplx_2. PYAM5PO_PdxH_B, no gene assigned.
- PdxH_pydx5p_cplx_2 -> Pyridoxal 5'-phosphate + h2o2 + Ammonium + PdxH_mono_inact. PYAM5PO_PdxH_C, no gene assigned.
- PdxH_mono_inact -> PdxH_mono + DM_PdxH_mono_ProtM_min_slack + DM_PdxH_mono_ProtM_max_slack. PdxH_DREC, no gene assigned.
- PdxH_mono + DM_PdxH_mono_ProtM_min_slack + 100000 DM_PdxH_mono_ProtM_max_slack ->. DM_PdxH_mono, no gene assigned.
- PdxH_mono + O2 + Pyridoxine 5'-phosphate -> PdxH_pdx5p_cplx. PDX5POi_PdxH_A, no gene assigned.
- PdxH_pdx5p_cplx -> PdxH_pydx5p_cplx. PDX5POi_PdxH_B, no gene assigned.
- PdxH_pydx5p_cplx -> Pyridoxal 5'-phosphate + h2o2 + PdxH_mono_inact. PDX5POi_PdxH_C, no gene assigned.
- 2 IscS_mono + 2 Pyridoxal 5'-phosphate <-> IscS_dim_S-H. IscS_DIM, no gene assigned.
- IscS_dim_S-H + cys-L -> IscS_dim_S-SH + ala-L. IscS_dim_S-SH_FORM, no gene assigned.
- IscS_dim_S-SH + IscU_dim_SH -> IscS_IscU_cplx. IscU_dim_S-SH_FORM1, no gene assigned.
- IscS_IscU_cplx -> IscS_dim_S-H + IscU_mono + IscU_mono_S-SH. IscU_dim_S-SH_FORM2, no gene assigned.
- 2 IscU_mono -> IscU_dim_SH. IscU_DIM, no gene assigned.
- b0661_m_IscU_cplx <-> 2 IscU_mono + b0661_m_FeS. b0661_iron_sulfur_BIND2, no gene assigned.
- b0859_m_IscU_cplx <-> 2 IscU_mono + b0859_m_FeS. b0859_iron_sulfur_BIND2, no gene assigned.
- b2785_m_IscU_cplx <-> 2 IscU_mono + b2785_m_FeS. b2785_iron_sulfur_BIND2, no gene assigned.
- b2785_m_FeS -> RumA_mono. b2785_fold_spon, no gene assigned.
- RumA_mono + amet + b0204_RNA_5 <-> b0204_RNA_5_RumA_mono. b0204_RNA_5_modif_1, no gene assigned.
- b0204_RNA_5_RumA_mono -> RumA_mono_inact + S-Adenosyl-L-homocysteine + b0204_RNA_6 + H+. b0204_RNA_5_modif_2, no gene assigned.
- RumA_mono_inact -> RumA_mono + RumA_mono_Prot_min_slack + RumA_mono_Prot_max_slack. RumA_mono_RECYCL, no gene assigned.
- RumA_mono + amet + b0204_v1_RNA_5 <-> b0204_v1_RNA_5_RumA_mono. b0204_v1_RNA_5_modif_1, no gene assigned.
- b0204_v1_RNA_5_RumA_mono -> RumA_mono_inact + S-Adenosyl-L-homocysteine + b0204_v1_RNA_6 + H+. b0204_v1_RNA_5_modif_2, no gene assigned.
- MeT_23S_1962 + amet + b0204_v1_RNA_6 <-> b0204_v1_RNA_6_MeT_23S_1962. b0204_v1_RNA_6_modif_1, no gene assigned.
- b0204_v1_RNA_6_MeT_23S_1962 -> MeT_23S_1962_inact + S-Adenosyl-L-homocysteine + b0204_v1_RNA_7 + H+. b0204_v1_RNA_6_modif_2, no gene assigned.
- MeT_23S_1962_inact -> MeT_23S_1962 + MeT_23S_1962_Prot_min_slack + MeT_23S_1962_Prot_max_slack. MeT_23S_1962_RECYCL, no gene assigned.
- MeT_23S_1962 + amet + b0204_RNA_6 <-> b0204_RNA_6_MeT_23S_1962. b0204_RNA_6_modif_1, no gene assigned.
- b0204_RNA_6_MeT_23S_1962 -> MeT_23S_1962_inact + S-Adenosyl-L-homocysteine + b0204_RNA_7 + H+. b0204_RNA_6_modif_2, no gene assigned.
- MeT_23S_2030 + amet + b0204_RNA_7 <-> b0204_RNA_7_MeT_23S_2030. b0204_RNA_7_modif_1, no gene assigned.
- b0204_RNA_7_MeT_23S_2030 -> MeT_23S_2030_inact + S-Adenosyl-L-homocysteine + b0204_RNA_8 + H+. b0204_RNA_7_modif_2, no gene assigned.
- MeT_23S_2030_inact -> MeT_23S_2030 + MeT_23S_2030_Prot_min_slack + MeT_23S_2030_Prot_max_slack. MeT_23S_2030_RECYCL, no gene assigned.
- MeT_23S_2030 + amet + b0204_v1_RNA_7 <-> b0204_v1_RNA_7_MeT_23S_2030. b0204_v1_RNA_7_modif_1, no gene assigned.
- b0204_v1_RNA_7_MeT_23S_2030 -> MeT_23S_2030_inact + S-Adenosyl-L-homocysteine + b0204_v1_RNA_8 + H+. b0204_v1_RNA_7_modif_2, no gene assigned.
- MeT_23S_2069 + amet + b0204_v1_RNA_8 <-> b0204_v1_RNA_8_MeT_23S_2069. b0204_v1_RNA_8_modif_1, no gene assigned.
- b0204_v1_RNA_8_MeT_23S_2069 -> MeT_23S_2069_inact + S-Adenosyl-L-homocysteine + b0204_v1_RNA_9 + H+. b0204_v1_RNA_8_modif_2, no gene assigned.
- MeT_23S_2069_inact -> MeT_23S_2069 + MeT_23S_2069_Prot_min_slack + MeT_23S_2069_Prot_max_slack. MeT_23S_2069_RECYCL, no gene assigned.
- MeT_23S_2069 + amet + b0204_RNA_8 <-> b0204_RNA_8_MeT_23S_2069. b0204_RNA_8_modif_1, no gene assigned.
- b0204_RNA_8_MeT_23S_2069 -> MeT_23S_2069_inact + S-Adenosyl-L-homocysteine + b0204_RNA_9 + H+. b0204_RNA_8_modif_2, no gene assigned.
- RlmB_dim + amet + b0204_RNA_9 <-> b0204_RNA_9_RlmB_dim. b0204_RNA_9_modif_1, no gene assigned.
- b0204_RNA_9_RlmB_dim -> RlmB_dim_inact + S-Adenosyl-L-homocysteine + b0204_RNA_10 + H+. b0204_RNA_9_modif_2, no gene assigned.
- RlmB_dim_inact -> RlmB_dim + RlmB_dim_Prot_min_slack + RlmB_dim_Prot_max_slack. RlmB_dim_RECYCL, no gene assigned.
- 2 RlmB_mono <-> RlmB_dim. RlmB_DIM, no gene assigned.
- RlmB_dim + amet + b0204_v1_RNA_9 <-> b0204_v1_RNA_9_RlmB_dim. b0204_v1_RNA_9_modif_1, no gene assigned.
- b0204_v1_RNA_9_RlmB_dim -> RlmB_dim_inact + S-Adenosyl-L-homocysteine + b0204_v1_RNA_10 + H+. b0204_v1_RNA_9_modif_2, no gene assigned.
- MeT_23S_2445 + amet + b0204_v1_RNA_10 <-> b0204_v1_RNA_10_MeT_23S_2445. b0204_v1_RNA_10_modif_1, no gene assigned.
- b0204_v1_RNA_10_MeT_23S_2445 -> MeT_23S_2445_inact + S-Adenosyl-L-homocysteine + b0204_v1_RNA_11 + H+. b0204_v1_RNA_10_modif_2, no gene assigned.
- MeT_23S_2445_inact -> MeT_23S_2445 + MeT_23S_2445_Prot_min_slack + MeT_23S_2445_Prot_max_slack. MeT_23S_2445_RECYCL, no gene assigned.
- MeT_23S_2445 + amet + b0204_RNA_10 <-> b0204_RNA_10_MeT_23S_2445. b0204_RNA_10_modif_1, no gene assigned.
- b0204_RNA_10_MeT_23S_2445 -> MeT_23S_2445_inact + S-Adenosyl-L-homocysteine + b0204_RNA_11 + H+. b0204_RNA_10_modif_2, no gene assigned.
- MeT_23S_2445 + amet + b2589_RNA_10 <-> b2589_RNA_10_MeT_23S_2445. b2589_RNA_10_modif_1, no gene assigned.
- b2589_RNA_10_MeT_23S_2445 -> MeT_23S_2445_inact + S-Adenosyl-L-homocysteine + b2589_RNA_11 + H+. b2589_RNA_10_modif_2, no gene assigned.
- MeT_23S_2445 + amet + b2589_v1_RNA_10 <-> b2589_v1_RNA_10_MeT_23S_2445. b2589_v1_RNA_10_modif_1, no gene assigned.
- b2589_v1_RNA_10_MeT_23S_2445 -> MeT_23S_2445_inact + S-Adenosyl-L-homocysteine + b2589_v1_RNA_11 + H+. b2589_v1_RNA_10_modif_2, no gene assigned.
- MeT_23S_2445 + amet + b3275_RNA_10 <-> b3275_RNA_10_MeT_23S_2445. b3275_RNA_10_modif_1, no gene assigned.
- b3275_RNA_10_MeT_23S_2445 -> MeT_23S_2445_inact + S-Adenosyl-L-homocysteine + b3275_RNA_11 + H+. b3275_RNA_10_modif_2, no gene assigned.
- MeT_23S_2445 + amet + b3275_v1_RNA_10 <-> b3275_v1_RNA_10_MeT_23S_2445. b3275_v1_RNA_10_modif_1, no gene assigned.
- b3275_v1_RNA_10_MeT_23S_2445 -> MeT_23S_2445_inact + S-Adenosyl-L-homocysteine + b3275_v1_RNA_11 + H+. b3275_v1_RNA_10_modif_2, no gene assigned.
- MeT_23S_2445 + amet + b3758_RNA_10 <-> b3758_RNA_10_MeT_23S_2445. b3758_RNA_10_modif_1, no gene assigned.
- b3758_RNA_10_MeT_23S_2445 -> MeT_23S_2445_inact + S-Adenosyl-L-homocysteine + b3758_RNA_11 + H+. b3758_RNA_10_modif_2, no gene assigned.
- MeT_23S_2445 + amet + b3758_v1_RNA_10 <-> b3758_v1_RNA_10_MeT_23S_2445. b3758_v1_RNA_10_modif_1, no gene assigned.
- b3758_v1_RNA_10_MeT_23S_2445 -> MeT_23S_2445_inact + S-Adenosyl-L-homocysteine + b3758_v1_RNA_11 + H+. b3758_v1_RNA_10_modif_2, no gene assigned.
- MeT_23S_2445 + amet + b3854_RNA_10 <-> b3854_RNA_10_MeT_23S_2445. b3854_RNA_10_modif_1, no gene assigned.
- b3854_RNA_10_MeT_23S_2445 -> MeT_23S_2445_inact + S-Adenosyl-L-homocysteine + b3854_RNA_11 + H+. b3854_RNA_10_modif_2, no gene assigned.
- MeT_23S_2445 + amet + b3970_RNA_10 <-> b3970_RNA_10_MeT_23S_2445. b3970_RNA_10_modif_1, no gene assigned.
- b3970_RNA_10_MeT_23S_2445 -> MeT_23S_2445_inact + S-Adenosyl-L-homocysteine + b3970_RNA_11 + H+. b3970_RNA_10_modif_2, no gene assigned.
- MeT_23S_2445 + amet + b3970_v1_RNA_10 <-> b3970_v1_RNA_10_MeT_23S_2445. b3970_v1_RNA_10_modif_1, no gene assigned.
- b3970_v1_RNA_10_MeT_23S_2445 -> MeT_23S_2445_inact + S-Adenosyl-L-homocysteine + b3970_v1_RNA_11 + H+. b3970_v1_RNA_10_modif_2, no gene assigned.
- MeT_23S_2445 + amet + b4009_RNA_10 <-> b4009_RNA_10_MeT_23S_2445. b4009_RNA_10_modif_1, no gene assigned.
- b4009_RNA_10_MeT_23S_2445 -> MeT_23S_2445_inact + S-Adenosyl-L-homocysteine + b4009_RNA_11 + H+. b4009_RNA_10_modif_2, no gene assigned.
- MeT_23S_2445 + MeT_23S_2445_Prot_min_slack + 100000 MeT_23S_2445_Prot_max_slack ->. DM_MeT_23S_2445, no gene assigned.
- RlmB_dim + amet + b2589_RNA_9 <-> b2589_RNA_9_RlmB_dim. b2589_RNA_9_modif_1, no gene assigned.
- b2589_RNA_9_RlmB_dim -> RlmB_dim_inact + S-Adenosyl-L-homocysteine + b2589_RNA_10 + H+. b2589_RNA_9_modif_2, no gene assigned.
- RlmB_dim + amet + b2589_v1_RNA_9 <-> b2589_v1_RNA_9_RlmB_dim. b2589_v1_RNA_9_modif_1, no gene assigned.
- b2589_v1_RNA_9_RlmB_dim -> RlmB_dim_inact + S-Adenosyl-L-homocysteine + b2589_v1_RNA_10 + H+. b2589_v1_RNA_9_modif_2, no gene assigned.
- RlmB_dim + amet + b3275_RNA_9 <-> b3275_RNA_9_RlmB_dim. b3275_RNA_9_modif_1, no gene assigned.
- b3275_RNA_9_RlmB_dim -> RlmB_dim_inact + S-Adenosyl-L-homocysteine + b3275_RNA_10 + H+. b3275_RNA_9_modif_2, no gene assigned.
- RlmB_dim + amet + b3275_v1_RNA_9 <-> b3275_v1_RNA_9_RlmB_dim. b3275_v1_RNA_9_modif_1, no gene assigned.
- b3275_v1_RNA_9_RlmB_dim -> RlmB_dim_inact + S-Adenosyl-L-homocysteine + b3275_v1_RNA_10 + H+. b3275_v1_RNA_9_modif_2, no gene assigned.
- RlmB_dim + amet + b3758_RNA_9 <-> b3758_RNA_9_RlmB_dim. b3758_RNA_9_modif_1, no gene assigned.
- b3758_RNA_9_RlmB_dim -> RlmB_dim_inact + S-Adenosyl-L-homocysteine + b3758_RNA_10 + H+. b3758_RNA_9_modif_2, no gene assigned.
- RlmB_dim + amet + b3758_v1_RNA_9 <-> b3758_v1_RNA_9_RlmB_dim. b3758_v1_RNA_9_modif_1, no gene assigned.
- b3758_v1_RNA_9_RlmB_dim -> RlmB_dim_inact + S-Adenosyl-L-homocysteine + b3758_v1_RNA_10 + H+. b3758_v1_RNA_9_modif_2, no gene assigned.
- RlmB_dim + amet + b3854_RNA_9 <-> b3854_RNA_9_RlmB_dim. b3854_RNA_9_modif_1, no gene assigned.
- b3854_RNA_9_RlmB_dim -> RlmB_dim_inact + S-Adenosyl-L-homocysteine + b3854_RNA_10 + H+. b3854_RNA_9_modif_2, no gene assigned.
- RlmB_dim + amet + b3970_RNA_9 <-> b3970_RNA_9_RlmB_dim. b3970_RNA_9_modif_1, no gene assigned.
- b3970_RNA_9_RlmB_dim -> RlmB_dim_inact + S-Adenosyl-L-homocysteine + b3970_RNA_10 + H+. b3970_RNA_9_modif_2, no gene assigned.
- RlmB_dim + amet + b3970_v1_RNA_9 <-> b3970_v1_RNA_9_RlmB_dim. b3970_v1_RNA_9_modif_1, no gene assigned.
- b3970_v1_RNA_9_RlmB_dim -> RlmB_dim_inact + S-Adenosyl-L-homocysteine + b3970_v1_RNA_10 + H+. b3970_v1_RNA_9_modif_2, no gene assigned.
- RlmB_dim + amet + b4009_RNA_9 <-> b4009_RNA_9_RlmB_dim. b4009_RNA_9_modif_1, no gene assigned.
- b4009_RNA_9_RlmB_dim -> RlmB_dim_inact + S-Adenosyl-L-homocysteine + b4009_RNA_10 + H+. b4009_RNA_9_modif_2, no gene assigned.
- RlmB_dim + RlmB_dim_Prot_min_slack + 100000 RlmB_dim_Prot_max_slack ->. DM_RlmB_dim, no gene assigned.
- MeT_23S_2069 + amet + b2589_RNA_8 <-> b2589_RNA_8_MeT_23S_2069. b2589_RNA_8_modif_1, no gene assigned.
- b2589_RNA_8_MeT_23S_2069 -> MeT_23S_2069_inact + S-Adenosyl-L-homocysteine + b2589_RNA_9 + H+. b2589_RNA_8_modif_2, no gene assigned.
- MeT_23S_2069 + amet + b2589_v1_RNA_8 <-> b2589_v1_RNA_8_MeT_23S_2069. b2589_v1_RNA_8_modif_1, no gene assigned.
- b2589_v1_RNA_8_MeT_23S_2069 -> MeT_23S_2069_inact + S-Adenosyl-L-homocysteine + b2589_v1_RNA_9 + H+. b2589_v1_RNA_8_modif_2, no gene assigned.
- MeT_23S_2069 + amet + b3275_RNA_8 <-> b3275_RNA_8_MeT_23S_2069. b3275_RNA_8_modif_1, no gene assigned.
- b3275_RNA_8_MeT_23S_2069 -> MeT_23S_2069_inact + S-Adenosyl-L-homocysteine + b3275_RNA_9 + H+. b3275_RNA_8_modif_2, no gene assigned.
- MeT_23S_2069 + amet + b3275_v1_RNA_8 <-> b3275_v1_RNA_8_MeT_23S_2069. b3275_v1_RNA_8_modif_1, no gene assigned.
- b3275_v1_RNA_8_MeT_23S_2069 -> MeT_23S_2069_inact + S-Adenosyl-L-homocysteine + b3275_v1_RNA_9 + H+. b3275_v1_RNA_8_modif_2, no gene assigned.
- MeT_23S_2069 + amet + b3758_RNA_8 <-> b3758_RNA_8_MeT_23S_2069. b3758_RNA_8_modif_1, no gene assigned.
- b3758_RNA_8_MeT_23S_2069 -> MeT_23S_2069_inact + S-Adenosyl-L-homocysteine + b3758_RNA_9 + H+. b3758_RNA_8_modif_2, no gene assigned.
- MeT_23S_2069 + amet + b3758_v1_RNA_8 <-> b3758_v1_RNA_8_MeT_23S_2069. b3758_v1_RNA_8_modif_1, no gene assigned.
- b3758_v1_RNA_8_MeT_23S_2069 -> MeT_23S_2069_inact + S-Adenosyl-L-homocysteine + b3758_v1_RNA_9 + H+. b3758_v1_RNA_8_modif_2, no gene assigned.
- MeT_23S_2069 + amet + b3854_RNA_8 <-> b3854_RNA_8_MeT_23S_2069. b3854_RNA_8_modif_1, no gene assigned.
- b3854_RNA_8_MeT_23S_2069 -> MeT_23S_2069_inact + S-Adenosyl-L-homocysteine + b3854_RNA_9 + H+. b3854_RNA_8_modif_2, no gene assigned.
- MeT_23S_2069 + amet + b3970_RNA_8 <-> b3970_RNA_8_MeT_23S_2069. b3970_RNA_8_modif_1, no gene assigned.
- b3970_RNA_8_MeT_23S_2069 -> MeT_23S_2069_inact + S-Adenosyl-L-homocysteine + b3970_RNA_9 + H+. b3970_RNA_8_modif_2, no gene assigned.
- MeT_23S_2069 + amet + b3970_v1_RNA_8 <-> b3970_v1_RNA_8_MeT_23S_2069. b3970_v1_RNA_8_modif_1, no gene assigned.
- b3970_v1_RNA_8_MeT_23S_2069 -> MeT_23S_2069_inact + S-Adenosyl-L-homocysteine + b3970_v1_RNA_9 + H+. b3970_v1_RNA_8_modif_2, no gene assigned.
- MeT_23S_2069 + amet + b4009_RNA_8 <-> b4009_RNA_8_MeT_23S_2069. b4009_RNA_8_modif_1, no gene assigned.
- b4009_RNA_8_MeT_23S_2069 -> MeT_23S_2069_inact + S-Adenosyl-L-homocysteine + b4009_RNA_9 + H+. b4009_RNA_8_modif_2, no gene assigned.
- MeT_23S_2069 + MeT_23S_2069_Prot_min_slack + 100000 MeT_23S_2069_Prot_max_slack ->. DM_MeT_23S_2069, no gene assigned.
- MeT_23S_2030 + amet + b2589_RNA_7 <-> b2589_RNA_7_MeT_23S_2030. b2589_RNA_7_modif_1, no gene assigned.
- b2589_RNA_7_MeT_23S_2030 -> MeT_23S_2030_inact + S-Adenosyl-L-homocysteine + b2589_RNA_8 + H+. b2589_RNA_7_modif_2, no gene assigned.
- MeT_23S_2030 + amet + b2589_v1_RNA_7 <-> b2589_v1_RNA_7_MeT_23S_2030. b2589_v1_RNA_7_modif_1, no gene assigned.
- b2589_v1_RNA_7_MeT_23S_2030 -> MeT_23S_2030_inact + S-Adenosyl-L-homocysteine + b2589_v1_RNA_8 + H+. b2589_v1_RNA_7_modif_2, no gene assigned.
- MeT_23S_2030 + amet + b3275_RNA_7 <-> b3275_RNA_7_MeT_23S_2030. b3275_RNA_7_modif_1, no gene assigned.
- b3275_RNA_7_MeT_23S_2030 -> MeT_23S_2030_inact + S-Adenosyl-L-homocysteine + b3275_RNA_8 + H+. b3275_RNA_7_modif_2, no gene assigned.
- MeT_23S_2030 + amet + b3275_v1_RNA_7 <-> b3275_v1_RNA_7_MeT_23S_2030. b3275_v1_RNA_7_modif_1, no gene assigned.
- b3275_v1_RNA_7_MeT_23S_2030 -> MeT_23S_2030_inact + S-Adenosyl-L-homocysteine + b3275_v1_RNA_8 + H+. b3275_v1_RNA_7_modif_2, no gene assigned.
- MeT_23S_2030 + amet + b3758_RNA_7 <-> b3758_RNA_7_MeT_23S_2030. b3758_RNA_7_modif_1, no gene assigned.
- b3758_RNA_7_MeT_23S_2030 -> MeT_23S_2030_inact + S-Adenosyl-L-homocysteine + b3758_RNA_8 + H+. b3758_RNA_7_modif_2, no gene assigned.
- MeT_23S_2030 + amet + b3758_v1_RNA_7 <-> b3758_v1_RNA_7_MeT_23S_2030. b3758_v1_RNA_7_modif_1, no gene assigned.
- b3758_v1_RNA_7_MeT_23S_2030 -> MeT_23S_2030_inact + S-Adenosyl-L-homocysteine + b3758_v1_RNA_8 + H+. b3758_v1_RNA_7_modif_2, no gene assigned.
- MeT_23S_2030 + amet + b3854_RNA_7 <-> b3854_RNA_7_MeT_23S_2030. b3854_RNA_7_modif_1, no gene assigned.
- b3854_RNA_7_MeT_23S_2030 -> MeT_23S_2030_inact + S-Adenosyl-L-homocysteine + b3854_RNA_8 + H+. b3854_RNA_7_modif_2, no gene assigned.
- MeT_23S_2030 + amet + b3970_RNA_7 <-> b3970_RNA_7_MeT_23S_2030. b3970_RNA_7_modif_1, no gene assigned.
- b3970_RNA_7_MeT_23S_2030 -> MeT_23S_2030_inact + S-Adenosyl-L-homocysteine + b3970_RNA_8 + H+. b3970_RNA_7_modif_2, no gene assigned.
- MeT_23S_2030 + amet + b3970_v1_RNA_7 <-> b3970_v1_RNA_7_MeT_23S_2030. b3970_v1_RNA_7_modif_1, no gene assigned.
- b3970_v1_RNA_7_MeT_23S_2030 -> MeT_23S_2030_inact + S-Adenosyl-L-homocysteine + b3970_v1_RNA_8 + H+. b3970_v1_RNA_7_modif_2, no gene assigned.
- MeT_23S_2030 + amet + b4009_RNA_7 <-> b4009_RNA_7_MeT_23S_2030. b4009_RNA_7_modif_1, no gene assigned.
- b4009_RNA_7_MeT_23S_2030 -> MeT_23S_2030_inact + S-Adenosyl-L-homocysteine + b4009_RNA_8 + H+. b4009_RNA_7_modif_2, no gene assigned.
- MeT_23S_2030 + MeT_23S_2030_Prot_min_slack + 100000 MeT_23S_2030_Prot_max_slack ->. DM_MeT_23S_2030, no gene assigned.
- MeT_23S_1962 + amet + b2589_RNA_6 <-> b2589_RNA_6_MeT_23S_1962. b2589_RNA_6_modif_1, no gene assigned.
- b2589_RNA_6_MeT_23S_1962 -> MeT_23S_1962_inact + S-Adenosyl-L-homocysteine + b2589_RNA_7 + H+. b2589_RNA_6_modif_2, no gene assigned.
- MeT_23S_1962 + amet + b2589_v1_RNA_6 <-> b2589_v1_RNA_6_MeT_23S_1962. b2589_v1_RNA_6_modif_1, no gene assigned.
- b2589_v1_RNA_6_MeT_23S_1962 -> MeT_23S_1962_inact + S-Adenosyl-L-homocysteine + b2589_v1_RNA_7 + H+. b2589_v1_RNA_6_modif_2, no gene assigned.
- MeT_23S_1962 + amet + b3275_RNA_6 <-> b3275_RNA_6_MeT_23S_1962. b3275_RNA_6_modif_1, no gene assigned.
- b3275_RNA_6_MeT_23S_1962 -> MeT_23S_1962_inact + S-Adenosyl-L-homocysteine + b3275_RNA_7 + H+. b3275_RNA_6_modif_2, no gene assigned.
- MeT_23S_1962 + amet + b3275_v1_RNA_6 <-> b3275_v1_RNA_6_MeT_23S_1962. b3275_v1_RNA_6_modif_1, no gene assigned.
- b3275_v1_RNA_6_MeT_23S_1962 -> MeT_23S_1962_inact + S-Adenosyl-L-homocysteine + b3275_v1_RNA_7 + H+. b3275_v1_RNA_6_modif_2, no gene assigned.
- MeT_23S_1962 + amet + b3758_RNA_6 <-> b3758_RNA_6_MeT_23S_1962. b3758_RNA_6_modif_1, no gene assigned.
- b3758_RNA_6_MeT_23S_1962 -> MeT_23S_1962_inact + S-Adenosyl-L-homocysteine + b3758_RNA_7 + H+. b3758_RNA_6_modif_2, no gene assigned.
- MeT_23S_1962 + amet + b3758_v1_RNA_6 <-> b3758_v1_RNA_6_MeT_23S_1962. b3758_v1_RNA_6_modif_1, no gene assigned.
- b3758_v1_RNA_6_MeT_23S_1962 -> MeT_23S_1962_inact + S-Adenosyl-L-homocysteine + b3758_v1_RNA_7 + H+. b3758_v1_RNA_6_modif_2, no gene assigned.
- MeT_23S_1962 + amet + b3854_RNA_6 <-> b3854_RNA_6_MeT_23S_1962. b3854_RNA_6_modif_1, no gene assigned.
- b3854_RNA_6_MeT_23S_1962 -> MeT_23S_1962_inact + S-Adenosyl-L-homocysteine + b3854_RNA_7 + H+. b3854_RNA_6_modif_2, no gene assigned.
- MeT_23S_1962 + amet + b3970_RNA_6 <-> b3970_RNA_6_MeT_23S_1962. b3970_RNA_6_modif_1, no gene assigned.
- b3970_RNA_6_MeT_23S_1962 -> MeT_23S_1962_inact + S-Adenosyl-L-homocysteine + b3970_RNA_7 + H+. b3970_RNA_6_modif_2, no gene assigned.
- MeT_23S_1962 + amet + b3970_v1_RNA_6 <-> b3970_v1_RNA_6_MeT_23S_1962. b3970_v1_RNA_6_modif_1, no gene assigned.
- b3970_v1_RNA_6_MeT_23S_1962 -> MeT_23S_1962_inact + S-Adenosyl-L-homocysteine + b3970_v1_RNA_7 + H+. b3970_v1_RNA_6_modif_2, no gene assigned.
- MeT_23S_1962 + amet + b4009_RNA_6 <-> b4009_RNA_6_MeT_23S_1962. b4009_RNA_6_modif_1, no gene assigned.
- b4009_RNA_6_MeT_23S_1962 -> MeT_23S_1962_inact + S-Adenosyl-L-homocysteine + b4009_RNA_7 + H+. b4009_RNA_6_modif_2, no gene assigned.
- MeT_23S_1962 + MeT_23S_1962_Prot_min_slack + 100000 MeT_23S_1962_Prot_max_slack ->. DM_MeT_23S_1962, no gene assigned.
- RumA_mono + amet + b2589_RNA_5 <-> b2589_RNA_5_RumA_mono. b2589_RNA_5_modif_1, no gene assigned.
- b2589_RNA_5_RumA_mono -> RumA_mono_inact + S-Adenosyl-L-homocysteine + b2589_RNA_6 + H+. b2589_RNA_5_modif_2, no gene assigned.
- RumA_mono + amet + b2589_v1_RNA_5 <-> b2589_v1_RNA_5_RumA_mono. b2589_v1_RNA_5_modif_1, no gene assigned.
- b2589_v1_RNA_5_RumA_mono -> RumA_mono_inact + S-Adenosyl-L-homocysteine + b2589_v1_RNA_6 + H+. b2589_v1_RNA_5_modif_2, no gene assigned.
- RumA_mono + amet + b3275_RNA_5 <-> b3275_RNA_5_RumA_mono. b3275_RNA_5_modif_1, no gene assigned.
- b3275_RNA_5_RumA_mono -> RumA_mono_inact + S-Adenosyl-L-homocysteine + b3275_RNA_6 + H+. b3275_RNA_5_modif_2, no gene assigned.
- RumA_mono + amet + b3275_v1_RNA_5 <-> b3275_v1_RNA_5_RumA_mono. b3275_v1_RNA_5_modif_1, no gene assigned.
- b3275_v1_RNA_5_RumA_mono -> RumA_mono_inact + S-Adenosyl-L-homocysteine + b3275_v1_RNA_6 + H+. b3275_v1_RNA_5_modif_2, no gene assigned.
- RumA_mono + amet + b3758_RNA_5 <-> b3758_RNA_5_RumA_mono. b3758_RNA_5_modif_1, no gene assigned.
- b3758_RNA_5_RumA_mono -> RumA_mono_inact + S-Adenosyl-L-homocysteine + b3758_RNA_6 + H+. b3758_RNA_5_modif_2, no gene assigned.
- RumA_mono + amet + b3758_v1_RNA_5 <-> b3758_v1_RNA_5_RumA_mono. b3758_v1_RNA_5_modif_1, no gene assigned.
- b3758_v1_RNA_5_RumA_mono -> RumA_mono_inact + S-Adenosyl-L-homocysteine + b3758_v1_RNA_6 + H+. b3758_v1_RNA_5_modif_2, no gene assigned.
- RumA_mono + amet + b3854_RNA_5 <-> b3854_RNA_5_RumA_mono. b3854_RNA_5_modif_1, no gene assigned.
- b3854_RNA_5_RumA_mono -> RumA_mono_inact + S-Adenosyl-L-homocysteine + b3854_RNA_6 + H+. b3854_RNA_5_modif_2, no gene assigned.
- RumA_mono + amet + b3970_RNA_5 <-> b3970_RNA_5_RumA_mono. b3970_RNA_5_modif_1, no gene assigned.
- b3970_RNA_5_RumA_mono -> RumA_mono_inact + S-Adenosyl-L-homocysteine + b3970_RNA_6 + H+. b3970_RNA_5_modif_2, no gene assigned.
- RumA_mono + amet + b3970_v1_RNA_5 <-> b3970_v1_RNA_5_RumA_mono. b3970_v1_RNA_5_modif_1, no gene assigned.
- b3970_v1_RNA_5_RumA_mono -> RumA_mono_inact + S-Adenosyl-L-homocysteine + b3970_v1_RNA_6 + H+. b3970_v1_RNA_5_modif_2, no gene assigned.
- RumA_mono + amet + b4009_RNA_5 <-> b4009_RNA_5_RumA_mono. b4009_RNA_5_modif_1, no gene assigned.
- b4009_RNA_5_RumA_mono -> RumA_mono_inact + S-Adenosyl-L-homocysteine + b4009_RNA_6 + H+. b4009_RNA_5_modif_2, no gene assigned.
- RumA_mono + RumA_mono_Prot_min_slack + 100000 RumA_mono_Prot_max_slack ->. DM_RumA_mono, no gene assigned.
- b0859_m_FeS -> RumB_mono. b0859_fold_spon, no gene assigned.
- RumB_mono + amet + b0204_RNA_22 <-> b0204_RNA_22_RumB_mono. b0204_RNA_22_modif_1, no gene assigned.
- b0204_RNA_22_RumB_mono -> RumB_mono_inact + S-Adenosyl-L-homocysteine + b0204_RNA_23 + H+. b0204_RNA_22_modif_2, no gene assigned.
- RumB_mono_inact -> RumB_mono + RumB_mono_Prot_min_slack + RumB_mono_Prot_max_slack. RumB_mono_RECYCL, no gene assigned.
- RumB_mono + amet + b0204_v1_RNA_22 <-> b0204_v1_RNA_22_RumB_mono. b0204_v1_RNA_22_modif_1, no gene assigned.
- b0204_v1_RNA_22_RumB_mono -> RumB_mono_inact + S-Adenosyl-L-homocysteine + b0204_v1_RNA_23 + H+. b0204_v1_RNA_22_modif_2, no gene assigned.
- RluC_mono + b0204_v1_RNA_23 <-> b0204_v1_RNA_23_RluC_mono. b0204_v1_RNA_23_modif_1, no gene assigned.
- b0204_v1_RNA_23_RluC_mono -> RluC_mono_inact + rrlH. b0204_v1_RNA_23_modif_2, no gene assigned.
- RluC_mono_inact -> RluC_mono + RluC_mono_Prot_min_slack + RluC_mono_Prot_max_slack. RluC_mono_RECYCL, no gene assigned.
- RluC_mono + b0204_RNA_15 <-> b0204_RNA_15_RluC_mono. b0204_RNA_15_modif_1, no gene assigned.
- b0204_RNA_15_RluC_mono -> RluC_mono_inact + b0204_RNA_16. b0204_RNA_15_modif_2, no gene assigned.
- RrmJ_mono + amet + b0204_RNA_16 <-> b0204_RNA_16_RrmJ_mono. b0204_RNA_16_modif_1, no gene assigned.
- b0204_RNA_16_RrmJ_mono -> RrmJ_mono_inact + S-Adenosyl-L-homocysteine + b0204_RNA_17 + H+. b0204_RNA_16_modif_2, no gene assigned.
- RrmJ_mono_inact -> RrmJ_mono + RrmJ_mono_Prot_min_slack + RrmJ_mono_Prot_max_slack. RrmJ_mono_RECYCL, no gene assigned.